One subsystem of EMBL GEMs Clostridium innocuum 2959, a genome-scale metabolic model of Clostridium innocuum 2959: 18 reactions and 28 genes.
The model file names no subsystems; reactions are grouped by the subsystem or pathway that their identifiers have in BiGG, VMH, KEGG or MetaCyc, so a group may be only a fragment of its pathway.

1. Enolase, EC 4.2.1.11
   D-Glycerate 2-phosphate <-> H2O + Phosphoenolpyruvate  (cytosol)
   Genes: WP_002605972.1

2. Pyruvate kinase, EC 2.7.1.40
   ADP + H+ + Phosphoenolpyruvate -> ATP + Pyruvate  (cytosol)
   Genes: WP_002608652.1 or WP_002608992.1

3. L-lactate dehydrogenase, EC 1.1.1.27
   L-Lactate + NAD+ <-> H+ + NADH + Pyruvate  (cytosol)
   Genes: WP_002609540.1

4. Phosphoglycerate mutase, EC 5.4.2.12
   D-Glycerate 2-phosphate <-> 3-Phospho-D-glycerate  (cytosol)
   Genes: WP_002608517.1 or WP_002610629.1

5. Phosphoglycerate kinase, EC 2.7.2.3
   3-Phospho-D-glycerate + ATP <-> 3-Phospho-D-glyceroyl phosphate + ADP  (cytosol)
   Genes: WP_002607305.1

6. Glyceraldehyde-3-phosphate dehydrogenase, EC 1.2.1.59
   Glyceraldehyde 3-phosphate + NAD+ + Phosphate <-> 3-Phospho-D-glyceroyl phosphate + H+ + NADH  (cytosol)
   Genes: WP_002605984.1

7. Fructose-bisphosphate aldolase, EC 4.1.2.13
   D-Fructose 1,6-bisphosphate <-> Dihydroxyacetone phosphate + Glyceraldehyde 3-phosphate  (cytosol)
   Genes: WP_002606593.1 or WP_002606656.1 or WP_002606969.1 or WP_002607357.1 or WP_002610622.1

8. Triose-phosphate isomerase, EC 5.3.1.1
   Dihydroxyacetone phosphate <-> Glyceraldehyde 3-phosphate  (cytosol)
   Genes: WP_002607305.1 or WP_002607306.1

9. Fructose-bisphosphatase, EC 3.1.3.11
   D-Fructose 1,6-bisphosphate + H2O -> D-Fructose 6-phosphate + Phosphate  (cytosol)
   Genes: WP_002610111.1

10. Phosphofructokinase, EC 2.7.1.11
   ATP + D-Fructose 6-phosphate -> ADP + D-Fructose 1,6-bisphosphate + H+  (cytosol)
   Genes: WP_002608651.1

11. Glucose-6-phosphate isomerase, EC 5.3.1.9
   D-Glucose 6-phosphate <-> D-Fructose 6-phosphate  (cytosol)
   Genes: WP_002607793.1 or WP_002608491.1

12. Glucose-6-phosphate phosphatase, EC 3.1.3.9
   D-Glucose 6-phosphate + H2O -> D-Glucose + Phosphate  (cytosol)
   Genes: WP_002608677.1

13. Hexokinase (D-glucose:ATP), EC 2.7.1.2
   ATP + D-Glucose -> ADP + D-Glucose 6-phosphate + H+  (cytosol)
   Genes: WP_002608017.1 or WP_002608664.1

14. 1,4-alpha-glucan branching enzyme (glycogen -> bglycogen), EC 2.4.1.18
   Glycogen -> Branching glycogen  (cytosol)
   Genes: WP_002606043.1

15. Glycogen phosphorylase, EC 2.4.1.1
   Branching glycogen + Phosphate -> D-Glucose 1-phosphate  (cytosol)
   Genes: WP_002608331.1

16. Glucose-1-phosphate adenylyltransferase, EC 2.7.7.27
   ATP + D-Glucose 1-phosphate + H+ -> ADPglucose + Diphosphate  (cytosol)
   Genes: WP_002607248.1 or WP_002607249.1 or WP_002608372.1

17. Glycogen synthase (ADPGlc), EC 2.4.1.21
   ADPglucose -> ADP + Glycogen + H+  (cytosol)
   Genes: WP_002607250.1

18. Glycogen phosphorylase
   Glycogen + Phosphate -> D-Glucose 1-phosphate  (cytosol)
   Genes: WP_002606025.1 or WP_002606043.1 or WP_002608331.1

Genes: WP_002605972.1, WP_002606593.1, WP_002606656.1, WP_002606969.1, WP_002607357.1, WP_002610622.1, WP_002610111.1, WP_002608677.1, WP_002605984.1, WP_002606043.1, WP_002606025.1, WP_002608331.1, WP_002607250.1, WP_002607248.1, WP_002607249.1, WP_002608372.1, WP_002608017.1, WP_002608664.1, WP_002609540.1, WP_002608651.1, WP_002607793.1, WP_002608491.1, WP_002607305.1, WP_002608517.1, WP_002610629.1, WP_002608652.1, WP_002608992.1, WP_002607306.1

Subsystem: Glycolysis / Gluconeogenesis